Path2Models BMID000000142287: Glycerophospholipid metabolism
Organism: Xanthomonas citri subsp. citri Aw12879
26 reactions and 23 genes.
The model assigns no subsystems; reactions are grouped by the KEGG pathway of their KEGG reaction, so a group may be only a fragment of its pathway. Arrows are two-way because the pipeline did not curate directions.

1. CDP-diacylglycerol:L-serine 3-phosphatidyltransferase (MNXR58187_i), EC 2.7.8.8
   H(+) + CMP + 3-sn-phosphatidyl-L-serine <=> a CDP-diacylglycerol + L-serine  (intracellular)
   Genes: XCAW_01777 or XCAW_04265
   KEGG R01800

2. CTP:phosphatidate cytidyltransferase (MNXR5890_i), EC 2.7.7.41
   H(+) + diphosphate(3-) + a CDP-diacylglycerol <=> H(+) + a 1,2-diacylglycerol-3-phosphate + CTP(3-)  (intracellular)
   Genes: XCAW_00933 or XCAW_02928
   KEGG R01799

3. acyl-CoA:1-acyl-sn-glycerol-3-phosphate 2-O-acyltransferase (MNXR7806_i), EC 2.3.1.51
   a 1,2-diacylglycerol-3-phosphate + CoA <=> 1-acyl-sn-glycerol 3-phosphate + acyl-CoA  (intracellular)
   Genes: XCAW_00201 or XCAW_00593
   KEGG R02241

4. acyl-CoA:sn-glycerol-3-phosphate 1-O-acyltransferase (MNXR6027_i), EC 2.3.1.15
   CoA + 1-acyl-sn-glycerol 3-phosphate <=> acyl-CoA + sn-glycerol 3-phosphate(2-)  (intracellular)
   Genes: XCAW_00404
   KEGG R00851

5. Phosphatidylglycerol cholinephosphohydrolase (MNXR59313_i), EC 3.1.4.3
   H2O + sn-glycerol 3-phosphate(2-) <=> H(+) + 1,2-diacyl-sn-glycerol + sn-glycerol 3-phosphate(2-)  (intracellular)
   Genes: XCAW_03446 or XCAW_03558
   KEGG R02027

6. ATP:1,2-diacylglycerol 3-phosphotransferase (MNXR1417_i), EC 2.7.1.107
   H(+) + a 1,2-diacylglycerol-3-phosphate + ADP <=> ATP + 1,2-diacyl-sn-glycerol  (intracellular)
   Genes: XCAW_03742
   KEGG R02240

7. Phosphatidylcholine cholinephosphohydrolase (MNXR26277_i), EC 3.1.4.3
   H(+) + choline phosphate + 1,2-diacyl-sn-glycerol <=> a 1,2-diacyl-sn-glycero-3-phosphocholine + H2O  (intracellular)
   Genes: XCAW_03446 or XCAW_03558
   KEGG R01312

8. Phosphatidylcholine 1-acylhydrolase (MNXR56256_i), EC 3.1.1.32
   H(+) + 2-acylglycerophosphocholine + fatty acid anion <=> H(+) + a 1,2-diacyl-sn-glycero-3-phosphocholine + H2O  (intracellular)
   Genes: XCAW_02880
   KEGG R01314, R01316

9. Phosphatidylcholine 2-acylhydrolase (MNXR59236_i), EC 3.1.1.4
   H(+) + fatty acid anion + 1-acylglycerophosphocholine <=> H(+) + a 1,2-diacyl-sn-glycero-3-phosphocholine + H2O  (intracellular)
   Genes: XCAW_02880
   KEGG R01313, R01315

10. Phosphatidylethanolamine ethanolaminephosphohydrolase (MNXR56065_i), EC 3.1.4.3
   H2O + sn-glycero-3-phosphoethanolamine zwitterion <=> phosphoethanolamine + 1,2-diacyl-sn-glycerol  (intracellular)
   Genes: XCAW_03446 or XCAW_03558
   KEGG R02052

11. 1,2-diacyl-sn-glycerol 3-phosphate phosphohydrolase (MNXR4097_i), EC 3.1.3.4, 3.1.3.81
   1,2-diacyl-sn-glycerol + phosphate <=> a 1,2-diacylglycerol-3-phosphate + H2O  (intracellular)
   Genes: XCAW_03742
   KEGG R02239

12. CTP:1,2-diacyl-sn-glycerol 3-phosphotransferase (MNXR61271_i), EC 2.7.1.174
   H(+) + a 1,2-diacylglycerol-3-phosphate + CDP <=> 1,2-diacyl-sn-glycerol + CTP(3-)  (intracellular)
   Genes: XCAW_03742
   KEGG R09944

13. sn-Glycero-3-phosphoethanolamine glycerophosphohydrolase (MNXR2803_i), EC 3.1.4.2, 3.1.4.46
   H2O + sn-glycero-3-phosphoethanolamine zwitterion <=> H(+) + ethanolamine + sn-glycerol 3-phosphate(2-)  (intracellular)
   Genes: XCAW_01248 or XCAW_04739
   KEGG R01470

14. ethanolamine ammonia-lyase (acetaldehyde-forming) (MNXR1921_i), EC 4.3.1.7
   NH4(+) + acetaldehyde <=> ethanolamine  (intracellular)
   Genes: XCAW_02030 or XCAW_02031
   KEGG R00749

15. L-1-phosphatidylethanolamine:L-serine phosphatidyltransferase (MNXR57369_i), EC 2.7.8.29
   ethanolamine + 3-sn-phosphatidyl-L-serine <=> sn-glycero-3-phosphoethanolamine zwitterion + L-serine  (intracellular)
   Genes: XCAW_01445
   KEGG R07376

16. Phosphatidylethanolamine 2-acylhydrolase (MNXR56216_i), EC 3.1.1.4
   H2O + sn-glycero-3-phosphoethanolamine zwitterion <=> H(+) + fatty acid anion + 1-acyl-sn-glycero-3-phosphoethanolamine  (intracellular)
   Genes: XCAW_02880
   KEGG R02053

17. Phosphatidylserine 1-acylhydrolase (MNXR59587_i), EC 3.1.1.32
   H2O + 3-sn-phosphatidyl-L-serine <=> 2-acyl-sn-glycero-3-phosphoserine + fatty acid anion  (intracellular)
   Genes: XCAW_02880
   KEGG R04034

18. Phosphatidylethanolamine 1-acylhydrolase (MNXR56235_i), EC 3.1.1.32
   H2O + sn-glycero-3-phosphoethanolamine zwitterion <=> H(+) + fatty acid anion + 2-acyl-sn-glycero-3-phosphoethanolamine  (intracellular)
   Genes: XCAW_02880
   KEGG R02054

19. Phsophatidyl-L-serine carboxy-lyase (MNXR56304_i), EC 4.1.1.65
   H(+) + 3-sn-phosphatidyl-L-serine <=> CO(2) + sn-glycero-3-phosphoethanolamine zwitterion  (intracellular)
   Genes: XCAW_01445
   KEGG R02055

20. sn-Glycerol-3-phosphate:NAD+ 2-oxidoreductase (MNXR2438_i), EC 1.1.1.261, 1.1.1.8, 1.1.1.94
   H(+) + NADH(2-) + glycerone phosphate <=> sn-glycerol 3-phosphate(2-) + NAD(+)  (intracellular)
   Genes: XCAW_00619
   KEGG R00842

21. sn-Glycerol-3-phosphate:NADP+ 2-oxidoreductase (MNXR2439_i), EC 1.1.1.261, 1.1.1.94
   H(+) + NADPH + glycerone phosphate <=> NADP(+) + sn-glycerol 3-phosphate(2-)  (intracellular)
   Genes: XCAW_00619
   KEGG R00844

22. sn-Glycerol-3-phosphate:(acceptor) 2-oxidoreductase (MNXR55514_i), EC 1.1.5.3, 1.1.99.5
   H(+) + sn-glycerol 3-phosphate(2-) + FAD <=> H(+) + FADH2 + glycerone phosphate  (intracellular)
   Genes: XCAW_00767
   KEGG R00848

23. sn-Glycero-3-phosphocholine glycerophosphohydrolase (MNXR2802_i), EC 3.1.4.2, 3.1.4.46
   H2O + L-alpha-glycerophosphocholine <=> H(+) + sn-glycerol 3-phosphate(2-) + choline  (intracellular)
   Genes: XCAW_01248 or XCAW_04739
   KEGG R01030

24. CDP-diacylglycerol:sn-glycerol-3-phosphate 3-phosphatidyltransferase (MNXR1099_i), EC 2.7.8.5
   H(+) + CMP + 3-(3-sn-phosphatidyl)-sn-glycerol 1-phosphate <=> a CDP-diacylglycerol + sn-glycerol 3-phosphate(2-)  (intracellular)
   Genes: XCAW_00926 or XCAW_01728
   KEGG R01801

25. CDP-diacylglycerol:phosphatidylglycerol 3-phosphatidyltransferase (MNXR59314_i), EC 2.7.8.-, 2.7.8.5
   H(+) + CMP + a cardiolipin <=> a CDP-diacylglycerol + sn-glycerol 3-phosphate(2-)  (intracellular)
   Genes: XCAW_00016 or XCAW_00145 or XCAW_04679
   KEGG R02030

26. R07390 (MNXR56282_i), EC 2.7.8.-
   alditol + a cardiolipin <=> 2 sn-glycerol 3-phosphate(2-)  (intracellular)
   Genes: XCAW_00016 or XCAW_00145 or XCAW_04679
   KEGG R07390